Pathway: Fatty acid biosynthesis - Methylophilus sp. DW102
KEGG pathway medz00061
Organism: Methylophilus sp. DW102 (Prokaryotes > Bacteria > Betaproteobacteria > Methylophilus)
The steps and any description are KEGG's general ones. This genome's genes are matched to them by orthology.
Only part of this genome's gene assignments is listed here.
Class: Metabolism > Lipid metabolism

Fatty acid biosynthesis, elongation (module M00083, complete in this genome):
1. Acetyl-[acyl-carrier protein] + Malonyl-[acyl-carrier protein] => Acetoacetyl-[acp]. Acetyl-[acyl-carrier protein] + Malonyl-[acyl-carrier protein] <=> Acetoacetyl-[acp] + CO2 + Acyl-carrier protein (R04355, EC 2.3.1.179, 2.3.1.41). Catalysed by 3-oxoacyl-[acyl-carrier-protein] synthase I: fabB (MTDW_16360); 3-oxoacyl-[acyl-carrier-protein] synthase II: fabF (MTDW_15230), fabF (MTDW_21790).
2. Acetoacetyl-[acp] <=> (3R)-3-Hydroxybutanoyl-[acyl-carrier protein]. (3R)-3-Hydroxybutanoyl-[acyl-carrier protein] + NADP+ <=> Acetoacetyl-[acp] + NADPH + H+ (R04533, EC 1.1.1.100). Catalysed by 3-oxoacyl-[acyl-carrier protein] reductase: MTDW_00070, fabG (MTDW_15250).
3. (3R)-3-Hydroxybutanoyl-[acyl-carrier protein] <=> But-2-enoyl-[acyl-carrier protein]. (3R)-3-Hydroxybutanoyl-[acyl-carrier protein] <=> But-2-enoyl-[acyl-carrier protein] + H2O (R04428, EC 4.2.1.59). Catalysed by 3-hydroxyacyl-[acyl-carrier protein] dehydratase / trans-2-decenoyl-[acyl-carrier protein] isomerase: fabA (MTDW_16370); 3-hydroxyacyl-[acyl-carrier-protein] dehydratase: fabZ (MTDW_17780).
4. But-2-enoyl-[acyl-carrier protein] <=> Butyryl-[acp]. Butyryl-[acp] + NAD+ <=> But-2-enoyl-[acyl-carrier protein] + NADH + H+ (R04429, EC 1.3.1.9). Catalysed by enoyl-[acyl-carrier protein] reductase I: MTDW_14810. Alternatively: Butyryl-[acp] + NADP+ <=> But-2-enoyl-[acyl-carrier protein] + NADPH + H+ (R04430, EC 1.3.1.10). Catalysed by enoyl-[acyl-carrier protein] reductase I: MTDW_14810.
5. Butyryl-[acp] + Malonyl-[acyl-carrier protein] => 3-Oxohexanoyl-[acp]. Butyryl-[acp] + Malonyl-[acyl-carrier protein] <=> 3-Oxohexanoyl-[acp] + CO2 + Acyl-carrier protein (R04952, EC 2.3.1.179, 2.3.1.41). Catalysed by 3-oxoacyl-[acyl-carrier-protein] synthase I: fabB; 3-oxoacyl-[acyl-carrier-protein] synthase II: fabF.
6. 3-Oxohexanoyl-[acp] <=> (3R)-3-Hydroxyhexanoyl-[acyl-carrier protein]. (3R)-3-Hydroxyhexanoyl-[acyl-carrier protein] + NADP+ <=> 3-Oxohexanoyl-[acp] + NADPH + H+ (R04953, EC 1.1.1.100). Catalysed by 3-oxoacyl-[acyl-carrier protein] reductase: MTDW_00070, fabG.
7. (3R)-3-Hydroxyhexanoyl-[acyl-carrier protein] <=> trans-Hex-2-enoyl-[acp]. (3R)-3-Hydroxyhexanoyl-[acyl-carrier protein] <=> trans-Hex-2-enoyl-[acp] + H2O (R04954, EC 4.2.1.59). Catalysed by 3-hydroxyacyl-[acyl-carrier protein] dehydratase / trans-2-decenoyl-[acyl-carrier protein] isomerase: fabA; 3-hydroxyacyl-[acyl-carrier-protein] dehydratase: fabZ.
8. trans-Hex-2-enoyl-[acp] <=> Hexanoyl-[acp]. Hexanoyl-[acp] + NAD+ <=> trans-Hex-2-enoyl-[acp] + NADH + H+ (R04955, EC 1.3.1.9). Catalysed by enoyl-[acyl-carrier protein] reductase I: MTDW_14810. Alternatively: Hexanoyl-[acp] + NADP+ <=> trans-Hex-2-enoyl-[acp] + NADPH + H+ (R04956, EC 1.3.1.10). Catalysed by enoyl-[acyl-carrier protein] reductase I: MTDW_14810.
9. Hexanoyl-[acp] + Malonyl-[acyl-carrier protein] => 3-Oxooctanoyl-[acp]. Hexanoyl-[acp] + Malonyl-[acyl-carrier protein] <=> 3-Oxooctanoyl-[acp] + CO2 + Acyl-carrier protein (R04957, EC 2.3.1.179, 2.3.1.41). Catalysed by 3-oxoacyl-[acyl-carrier-protein] synthase I: fabB; 3-oxoacyl-[acyl-carrier-protein] synthase II: fabF.
10. 3-Oxooctanoyl-[acp] <=> (3R)-3-Hydroxyoctanoyl-[acyl-carrier protein]. (3R)-3-Hydroxyoctanoyl-[acyl-carrier protein] + NADP+ <=> 3-Oxooctanoyl-[acp] + NADPH + H+ (R04536, EC 1.1.1.100). Catalysed by 3-oxoacyl-[acyl-carrier protein] reductase: MTDW_00070, fabG.
11. (3R)-3-Hydroxyoctanoyl-[acyl-carrier protein] <=> trans-Oct-2-enoyl-[acp]. (3R)-3-Hydroxyoctanoyl-[acyl-carrier protein] <=> trans-Oct-2-enoyl-[acp] + H2O (R04537, EC 4.2.1.59). Catalysed by 3-hydroxyacyl-[acyl-carrier protein] dehydratase / trans-2-decenoyl-[acyl-carrier protein] isomerase: fabA; 3-hydroxyacyl-[acyl-carrier-protein] dehydratase: fabZ.
12. trans-Oct-2-enoyl-[acp] <=> Octanoyl-[acp]. Octanoyl-[acp] + NAD+ <=> trans-Oct-2-enoyl-[acp] + NADH + H+ (R04958, EC 1.3.1.9). Catalysed by enoyl-[acyl-carrier protein] reductase I: MTDW_14810. Alternatively: Octanoyl-[acp] + NADP+ <=> trans-Oct-2-enoyl-[acp] + NADPH + H+ (R04959, EC 1.3.1.10). Catalysed by enoyl-[acyl-carrier protein] reductase I: MTDW_14810.
13. Octanoyl-[acp] + Malonyl-[acyl-carrier protein] => 3-Oxodecanoyl-[acp]. Octanoyl-[acp] + Malonyl-[acyl-carrier protein] <=> 3-Oxodecanoyl-[acp] + CO2 + Acyl-carrier protein (R04960, EC 2.3.1.179, 2.3.1.41). Catalysed by 3-oxoacyl-[acyl-carrier-protein] synthase I: fabB; 3-oxoacyl-[acyl-carrier-protein] synthase II: fabF.
14. 3-Oxodecanoyl-[acp] <=> (3R)-3-Hydroxydecanoyl-[acyl-carrier protein]. (3R)-3-Hydroxydecanoyl-[acyl-carrier protein] + NADP+ <=> 3-Oxodecanoyl-[acp] + NADPH (R04534, EC 1.1.1.100). Catalysed by 3-oxoacyl-[acyl-carrier protein] reductase: MTDW_00070, fabG.
15. (3R)-3-Hydroxydecanoyl-[acyl-carrier protein] <=> trans-Dec-2-enoyl-[acp]. (3R)-3-Hydroxydecanoyl-[acyl-carrier protein] <=> trans-Dec-2-enoyl-[acp] + H2O (R04535, EC 4.2.1.59). Catalysed by 3-hydroxyacyl-[acyl-carrier protein] dehydratase / trans-2-decenoyl-[acyl-carrier protein] isomerase: fabA; 3-hydroxyacyl-[acyl-carrier-protein] dehydratase: fabZ.
16. trans-Dec-2-enoyl-[acp] <=> Decanoyl-[acp]. Decanoyl-[acp] + NAD+ <=> trans-Dec-2-enoyl-[acp] + NADH + H+ (R04961, EC 1.3.1.9). Catalysed by enoyl-[acyl-carrier protein] reductase I: MTDW_14810. Alternatively: Decanoyl-[acp] + NADP+ <=> trans-Dec-2-enoyl-[acp] + NADPH + H+ (R04962, EC 1.3.1.10). Catalysed by enoyl-[acyl-carrier protein] reductase I: MTDW_14810.
17. Decanoyl-[acp] + Malonyl-[acyl-carrier protein] => 3-Oxododecanoyl-[acp]. Decanoyl-[acp] + Malonyl-[acyl-carrier protein] <=> 3-Oxododecanoyl-[acp] + CO2 + Acyl-carrier protein (R04963, EC 2.3.1.179, 2.3.1.41). Catalysed by 3-oxoacyl-[acyl-carrier-protein] synthase I: fabB; 3-oxoacyl-[acyl-carrier-protein] synthase II: fabF.
18. 3-Oxododecanoyl-[acp] <=> (3R)-3-Hydroxydodecanoyl-[acyl-carrier protein]. (3R)-3-Hydroxydodecanoyl-[acyl-carrier protein] + NADP+ <=> 3-Oxododecanoyl-[acp] + NADPH + H+ (R04964, EC 1.1.1.100). Catalysed by 3-oxoacyl-[acyl-carrier protein] reductase: MTDW_00070, fabG.
19. (3R)-3-Hydroxydodecanoyl-[acyl-carrier protein] <=> trans-Dodec-2-enoyl-[acp]. (3R)-3-Hydroxydodecanoyl-[acyl-carrier protein] <=> trans-Dodec-2-enoyl-[acp] + H2O (R04965, EC 4.2.1.59). Catalysed by 3-hydroxyacyl-[acyl-carrier protein] dehydratase / trans-2-decenoyl-[acyl-carrier protein] isomerase: fabA; 3-hydroxyacyl-[acyl-carrier-protein] dehydratase: fabZ.
20. trans-Dodec-2-enoyl-[acp] <=> Dodecanoyl-[acyl-carrier protein]. Dodecanoyl-[acyl-carrier protein] + NAD+ <=> trans-Dodec-2-enoyl-[acp] + NADH + H+ (R04724, EC 1.3.1.9). Catalysed by enoyl-[acyl-carrier protein] reductase I: MTDW_14810. Alternatively: Dodecanoyl-[acyl-carrier protein] + NADP+ <=> trans-Dodec-2-enoyl-[acp] + NADPH + H+ (R04725, EC 1.3.1.10). Catalysed by enoyl-[acyl-carrier protein] reductase I: MTDW_14810.
21. Dodecanoyl-[acyl-carrier protein] + Malonyl-[acyl-carrier protein] => 3-Oxotetradecanoyl-[acp]. Dodecanoyl-[acyl-carrier protein] + Malonyl-[acyl-carrier protein] <=> 3-Oxotetradecanoyl-[acp] + CO2 + Acyl-carrier protein (R04726, EC 2.3.1.179, 2.3.1.41). Catalysed by 3-oxoacyl-[acyl-carrier-protein] synthase I: fabB; 3-oxoacyl-[acyl-carrier-protein] synthase II: fabF.
22. 3-Oxotetradecanoyl-[acp] <=> (3R)-3-Hydroxytetradecanoyl-[acyl-carrier protein]. (3R)-3-Hydroxytetradecanoyl-[acyl-carrier protein] + NADP+ <=> 3-Oxotetradecanoyl-[acp] + NADPH + H+ (R04566, EC 1.1.1.100). Catalysed by 3-oxoacyl-[acyl-carrier protein] reductase: MTDW_00070, fabG.
23. (3R)-3-Hydroxytetradecanoyl-[acyl-carrier protein] <=> trans-Tetradec-2-enoyl-[acp]. (3R)-3-Hydroxytetradecanoyl-[acyl-carrier protein] <=> trans-Tetradec-2-enoyl-[acp] + H2O (R04568, EC 4.2.1.59). Catalysed by 3-hydroxyacyl-[acyl-carrier protein] dehydratase / trans-2-decenoyl-[acyl-carrier protein] isomerase: fabA; 3-hydroxyacyl-[acyl-carrier-protein] dehydratase: fabZ.
24. trans-Tetradec-2-enoyl-[acp] <=> Tetradecanoyl-[acp]. Tetradecanoyl-[acp] + NAD+ <=> trans-Tetradec-2-enoyl-[acp] + NADH + H+ (R04966, EC 1.3.1.9). Catalysed by enoyl-[acyl-carrier protein] reductase I: MTDW_14810. Alternatively: Tetradecanoyl-[acp] + NADP+ <=> trans-Tetradec-2-enoyl-[acp] + NADPH + H+ (R04967, EC 1.3.1.10). Catalysed by enoyl-[acyl-carrier protein] reductase I: MTDW_14810.
25. Tetradecanoyl-[acp] + Malonyl-[acyl-carrier protein] => 3-Oxohexadecanoyl-[acp]. Tetradecanoyl-[acp] + Malonyl-[acyl-carrier protein] <=> 3-Oxohexadecanoyl-[acp] + CO2 + Acyl-carrier protein (R04968, EC 2.3.1.179, 2.3.1.41). Catalysed by 3-oxoacyl-[acyl-carrier-protein] synthase I: fabB; 3-oxoacyl-[acyl-carrier-protein] synthase II: fabF.
26. 3-Oxohexadecanoyl-[acp] <=> (3R)-3-Hydroxypalmitoyl-[acyl-carrier protein]. (3R)-3-Hydroxypalmitoyl-[acyl-carrier protein] + NADP+ <=> 3-Oxohexadecanoyl-[acp] + NADPH + H+ (R04543, EC 1.1.1.100). Catalysed by 3-oxoacyl-[acyl-carrier protein] reductase: MTDW_00070, fabG.
27. (3R)-3-Hydroxypalmitoyl-[acyl-carrier protein] <=> trans-Hexadec-2-enoyl-[acp]. (3R)-3-Hydroxypalmitoyl-[acyl-carrier protein] <=> trans-Hexadec-2-enoyl-[acp] + H2O (R04544, EC 4.2.1.59). Catalysed by 3-hydroxyacyl-[acyl-carrier protein] dehydratase / trans-2-decenoyl-[acyl-carrier protein] isomerase: fabA; 3-hydroxyacyl-[acyl-carrier-protein] dehydratase: fabZ.
28. trans-Hexadec-2-enoyl-[acp] <=> Hexadecanoyl-[acp]. Hexadecanoyl-[acp] + NAD+ <=> trans-Hexadec-2-enoyl-[acp] + NADH + H+ (R04969, EC 1.3.1.9). Catalysed by enoyl-[acyl-carrier protein] reductase I: MTDW_14810. Alternatively: Hexadecanoyl-[acp] + NADP+ <=> trans-Hexadec-2-enoyl-[acp] + NADPH + H+ (R04970, EC 1.3.1.10). Catalysed by enoyl-[acyl-carrier protein] reductase I: MTDW_14810.

Fatty acid biosynthesis, initiation (module M00082, partly present):
1. Acetyl-CoA <=> Malonyl-CoA. ATP + Acetyl-CoA + HCO3- <=> ADP + Orthophosphate + Malonyl-CoA (R00742, EC 6.4.1.2). Catalysed by acetyl-CoA carboxylase, biotin carboxylase subunit: accC (MTDW_00960); acetyl-CoA carboxylase carboxyl transferase subunit beta: accD (MTDW_13430); acetyl-CoA carboxylase biotin carboxyl carrier protein: accB (MTDW_00950).
2. Malonyl-CoA => Malonyl-[acyl-carrier protein]. Malonyl-CoA + Acyl-carrier protein <=> CoA + Malonyl-[acyl-carrier protein] (R01626, EC 2.3.1.39). Catalysed by [acyl-carrier-protein] S-malonyltransferase: fabD (MTDW_15260).
3. From the substrate of step 1: Acetyl-CoA => Acetyl-[acyl-carrier protein]. Reaction R01624.
4. Acetyl-[acyl-carrier protein] + Malonyl-[acyl-carrier protein] => Acetoacetyl-[acp]. Reaction R04355 (fabB, fabF), as in step 1 of module M00083.
  Alternative to steps 3-4: Acetyl-CoA + Malonyl-[acyl-carrier protein] => Acetoacetyl-[acp]. Acetyl-CoA + Malonyl-[acyl-carrier protein] <=> Acetoacetyl-[acp] + CoA + CO2 (R10707, EC 2.3.1.180). Catalysed by 3-oxoacyl-[acyl-carrier-protein] synthase III: MTDW_15270.

Further reactions:
  Acyl-[acyl-carrier protein] + Malonyl-[acyl-carrier protein] => 3-Oxoacyl-[acyl-carrier protein]. Acyl-[acyl-carrier protein] + Malonyl-[acyl-carrier protein] <=> 3-Oxoacyl-[acyl-carrier protein] + CO2 + Acyl-carrier protein (R02768, EC 2.3.1.179, 2.3.1.41). Catalysed by 3-oxoacyl-[acyl-carrier-protein] synthase I: fabB; 3-oxoacyl-[acyl-carrier-protein] synthase II: fabF.
  3-Oxoacyl-[acyl-carrier protein] <=> (3R)-3-Hydroxyacyl-[acyl-carrier protein]. (3R)-3-Hydroxyacyl-[acyl-carrier protein] + NADP+ <=> 3-Oxoacyl-[acyl-carrier protein] + NADPH + H+ (R02767, EC 1.1.1.100). Catalysed by 3-oxoacyl-[acyl-carrier protein] reductase: MTDW_00070, fabG.
  (3R)-3-Hydroxyacyl-[acyl-carrier protein] <=> trans-2,3-Dehydroacyl-[acyl-carrier protein]. (3R)-3-Hydroxyacyl-[acyl-carrier protein] <=> trans-2,3-Dehydroacyl-[acyl-carrier protein] + H2O (R10208, EC 4.2.1.59). Catalysed by 3-hydroxyacyl-[acyl-carrier protein] dehydratase / trans-2-decenoyl-[acyl-carrier protein] isomerase: fabA; 3-hydroxyacyl-[acyl-carrier-protein] dehydratase: fabZ.
  trans-2,3-Dehydroacyl-[acyl-carrier protein] <=> Acyl-[acyl-carrier protein]. Acyl-[acyl-carrier protein] + NAD+ <=> trans-2,3-Dehydroacyl-[acyl-carrier protein] + NADH + H+ (R01403, EC 1.3.1.9). Catalysed by enoyl-[acyl-carrier protein] reductase I: MTDW_14810.
  trans-2,3-Dehydroacyl-[acyl-carrier protein] <=> Acyl-[acyl-carrier protein]. Acyl-[acyl-carrier protein] + NADP+ <=> trans-2,3-Dehydroacyl-[acyl-carrier protein] + NADPH + H+ (R01404, EC 1.3.1.10). Catalysed by enoyl-[acyl-carrier protein] reductase I: MTDW_14810.
  Hexadecanoyl-[acp] + Malonyl-[acyl-carrier protein] => 3-Oxostearoyl-[acp]. Hexadecanoyl-[acp] + Malonyl-[acyl-carrier protein] <=> 3-Oxostearoyl-[acp] + Acyl-carrier protein + CO2 (R07762, EC 2.3.1.179, 2.3.1.41). Catalysed by 3-oxoacyl-[acyl-carrier-protein] synthase I: fabB; 3-oxoacyl-[acyl-carrier-protein] synthase II: fabF.
  3-Oxostearoyl-[acp] <=> (3R)-3-Hydroxyoctadecanoyl-[acyl-carrier protein]. 3-Oxostearoyl-[acp] + NADPH + H+ <=> (3R)-3-Hydroxyoctadecanoyl-[acyl-carrier protein] + NADP+ (R07763, EC 1.1.1.100). Catalysed by 3-oxoacyl-[acyl-carrier protein] reductase: MTDW_00070, fabG.
  (3R)-3-Hydroxyoctadecanoyl-[acyl-carrier protein] <=> (2E)-Octadecenoyl-[acp]. (3R)-3-Hydroxyoctadecanoyl-[acyl-carrier protein] <=> (2E)-Octadecenoyl-[acp] + H2O (R07764, EC 2.3.1.-, 4.2.1.-). Catalysed by 3-hydroxyacyl-[acyl-carrier-protein] dehydratase: fabZ.
  (2E)-Octadecenoyl-[acp] <=> Octadecanoyl-[acyl-carrier protein]. (2E)-Octadecenoyl-[acp] + NADH + H+ <=> Octadecanoyl-[acyl-carrier protein] + NAD+ (R07765, EC 1.3.1.9). Catalysed by enoyl-[acyl-carrier protein] reductase I: MTDW_14810.
  trans-Dec-2-enoyl-[acp] <=> cis-Dec-3-enoyl-[acp] (R07639, EC 5.3.3.14). Catalysed by 3-hydroxyacyl-[acyl-carrier protein] dehydratase / trans-2-decenoyl-[acyl-carrier protein] isomerase: fabA.

Modules complete in this genome:
  Fatty acid biosynthesis, elongation (M00083)
